A KEGG organism pathway
Organism: Haemophilus influenzae 477 (Prokaryotes > Bacteria > other Gammaproteobacteria > Haemophilus)
Derived from the reference map by orthology, which does not show that the pathway is active here.

Interactions and regulation (reference wiring, genes placed by orthology)
- Key: -> activation, -| inhibition, => induced expression, =| repressed expression, --- binding, -+- dissociation, ..> indirect effect, -/- lost interaction, ... state change.
- ptsI -> ptsH (phosphorylation)
- ptsH -> crr (phosphorylation)
- crr is linked to D-Glucose 6-phosphate (relation type not given)
- crr is linked to Maltose 6'-phosphate/D-Glucose 6-phosphate (relation type not given)
- crr is linked to Arbutin 6-phosphate/Salicin 6-phosphate/6-Phospho-beta-D-glucosyl-(1,4)-D-glucose (relation type not given)
- crr is linked to N-Acetylmuramic acid 6-phosphate (relation type not given)
- crr is linked to alpha,alpha'-Trehalose 6-phosphate (relation type not given)
- ptsI -> fruB/ptsH (phosphorylation)
- fruB/ptsH -> fruA (phosphorylation)
- D-Glucose is linked to crr (relation type not given)
- lacC is linked to beta-D-Fructose 1,6-bisphosphate (relation type not given)
- Maltose/D-Glucose is linked to crr (relation type not given)
- Arbutin/Salicin/Cellobiose is linked to crr (relation type not given)
- Nitrogen is linked to ptsN (relation type not given)
- alpha,alpha-Trehalose is linked to crr (relation type not given)
- N-Acetylmuramate is linked to crr (relation type not given)

Genes
- ptsI (NTHI477_00027): Phosphoenolpyruvate-protein phosphotransferase [K08483; EC 2.7.3.9]
- ptsH (NTHI477_00026): Phosphocarrier protein HPr [K02784]
- crr (NTHI477_00028): Glucose-specific phosphotransferase enzyme IIA component [K02777; EC 2.7.1.-]
- fruB (NTHI477_01562): Pseudo-HPr [K11183; EC 2.7.1.202]
- fruA (NTHI477_01560): EIIBC-Fru [K02770; EC 2.7.1.202]
- lacC (NTHI477_01561): Tagatose-6-phosphate kinase [K00882; EC 2.7.1.56]
- ptsN (NTHI477_00590): Nitrogen regulatory protein [K02806; EC 2.7.1.-]

This pathway is Phosphotransferase system (PTS) - Haemophilus influenzae 477.
KEGG pathway hiw02060
Class: Environmental Information Processing > Membrane transport
